Lactobacillus plantarum EGD-AQ4 (Tjmoutinho/Lactobacillus): Primary bile acid biosynthesis
Organism: Lactiplantibacillus plantarum EGD-AQ4
6 reactions and 4 genes.
The model file names no subsystems; reactions are grouped by the subsystem or pathway that their identifiers have in BiGG, VMH, KEGG or MetaCyc, so a group may be only a fragment of its pathway.

reaction | equation | compartment | EC | gene rule | PMID
rxn02796_c: chenodeoxycholoyltaurine amidohydrolase | H2O + Taurochenodeoxycholate <=> Taurine + Chenodiol | cytosol | 3.5.1.24, 3.5.1.74 | 1382301_._3_._peg_._632 | -
rxn02015_c: Taurocholate amidohydrolase | H2O + Taurocholate <=> Taurine + Cholate | cytosol | 3.5.1.24 | 1382301_._3_._peg_._632 | -
rxn04068_c: Glycocholate amidohydrolase | H2O + Glycocholate <=> Glycine + Cholate | cytosol | 3.5.1.24 | 1382301_._3_._peg_._632 | -
rxn02795_c: Glycochenodeoxycholate amidohydrolase | H2O + Glycochenodeoxycholate <=> Glycine + Chenodiol | cytosol | 3.5.1.24 | 1382301_._3_._peg_._632 | -
rxn02639_c: 3alpha,7alpha,12alpha-trihydroxy-5beta-cholanoyl-CoA:propanoyl-CoA C-acyltransferase | Propionyl-CoA + Choloyl-CoA <=> CoA + 3alpha,7alpha,12alpha-Trihydroxy-5beta-24-oxocholestanoyl-CoA | cytosol | 2.3.1.176 | 1382301_._3_._peg_._1820 or 1382301_._3_._peg_._2089 or 1382301_._3_._peg_._2762 | -
rxn14138_c: Propanoyl-CoA:acetyl-CoA C-acyltransferase | Propionyl-CoA + Chenodeoxycholoyl-CoA <=> CoA + 3alpha,7alpha-Dihydroxy-5beta-24-oxocholestanoyl-CoA | cytosol | 2.3.1.176 | 1382301_._3_._peg_._1820 or 1382301_._3_._peg_._2089 or 1382301_._3_._peg_._2762 | -

Genes: 1382301_._3_._peg_._632, 1382301_._3_._peg_._1820, 1382301_._3_._peg_._2089, 1382301_._3_._peg_._2762